One subsystem of 2702.148 (emmamglass/bacterialvaginosis_interactions), a genome-scale metabolic model of Gardnerella vaginalis: 63 reactions and 56 genes.
The model file names no subsystems; reactions are grouped by the subsystem or pathway that their identifiers have in BiGG, VMH, KEGG or MetaCyc, so a group may be only a fragment of its pathway.
Identifiers like gva:HMPREF0424_1032 are KEGG genes, often of other species, which seem to stand in for this genome's matching genes.

1. Glutamine Ribosylpyrophosphate 5-Phosphate Amidotransferase, EC 2.4.2.14
   L-Glutamine + PRPP + H2O → 5-Phosphoribosylamine + PPi + L-Glutamate + H+  (cytosol)
   Genes: gva:HMPREF0424_1032

2. Phosphoribosylglycinamide Synthetase, EC 6.3.4.13
   ATP + Glycine + 5-Phosphoribosylamine → ADP + Phosphate + H+ + GAR  (cytosol)
   Genes: gva:HMPREF0424_1034

3. Phosphoribosylglycinamide Formyltransferase, EC 2.1.2.2
   10-Formyltetrahydrofolate + GAR ⇌ H+ + Tetrahydrofolate + N-Formyl-GAR  (cytosol)
   Genes: gva:HMPREF0424_1029

4. 10-Formyltetrahydrofolate:5'-phosphoribosyl-5-amino-4-, EC 2.1.2.3
   10-Formyltetrahydrofolate + AICAR ⇌ FAICAR + Tetrahydrofolate  (cytosol)
   Genes: gva:HMPREF0424_0832

5. IMP 1,2-hydrolase (decyclizing), EC 2.1.2.3, 3.5.4.10
   FAICAR → H2O + IMP  (cytosol)
   Genes: gva:HMPREF0424_0832

6. IMP dehydrogenase, EC 1.1.1.205
   H2O + NAD + IMP ⇌ NADH + H+ + XMP  (cytosol)
   Genes: gva:HMPREF0424_0814 or gva:HMPREF0424_1082

7. Xanthosine 5'-Phosphate Phosphohydrolase, EC 3.1.3.5
   H2O + XMP → Phosphate + Xanthosine  (cytosol)
   Genes: bana:BARAN1_0251

8. RXN0-363, EC 3.2.2.1, 3.2.2.8
   Xanthosine + H2O ⇌ XAN + D-Ribose  (cytosol)
   Genes: gva:HMPREF0424_0319 or gva:HMPREF0424_0577 or gva:HMPREF0424_1044

9. Xmp:Pyrophosphate Phosphoribosyltransferase, EC 2.4.2.22, 2.4.2.8
   PRPP + XAN → PPi + H+ + XMP  (cytosol)
   Genes: gva:HMPREF0424_0364 or gva:HMPREF0424_1133

10. Gmp Synthetase, EC 6.3.4.1, 6.3.5.2
   ATP + NH3 + XMP → PPi + AMP + 3 H+ + GMP  (cytosol)
   Genes: gva:HMPREF0424_0626

11. Guanylate Kinase, EC 2.7.4.8
   ATP + H+ + GMP ⇌ ADP + GDP  (cytosol)
   Genes: gva:HMPREF0424_0915

12. 5'-AMP nucleotidase, EC 3.1.3.5
   H2O + GMP ⇌ Phosphate + Guanosine  (cytosol)
   Genes: bana:BARAN1_0251

13. Guanosine ribohydrolase, EC 3.2.2.1
   Guanosine + H2O ⇌ Guanine + beta-D-Ribofuranose  (cytosol)
   Genes: gva:HMPREF0424_0319 or gva:HMPREF0424_0577 or gva:HMPREF0424_1044

14. Diphosphate 5-Phospho-Alpha-D-Ribosyltransferase, EC 2.4.2.22, 2.4.2.7, 2.4.2.8
   PRPP + Guanine → PPi + H+ + GMP  (cytosol)
   Genes: gva:HMPREF0424_0834 or syf:Synpcc7942_2454 or gva:HMPREF0424_0364 or gva:HMPREF0424_1133

15. Guanine Deaminase, EC 3.5.4.3
   H2O + H+ + Guanine → NH3 + XAN  (cytosol)
   Genes: rru:Rru_A0650

16. Inosinase, EC 3.2.2.1, 3.2.2.2
   Inosine + H2O ⇌ HYXN + beta-D-Ribofuranose  (cytosol)
   Genes: gva:HMPREF0424_0319 or gva:HMPREF0424_0577 or gva:HMPREF0424_1044

17. Hypoxanthine Phosphoribosyltransferase, EC 2.4.2.8
   PRPP + HYXN → PPi + H+ + IMP  (cytosol)
   Genes: gva:HMPREF0424_1133

18. ADENYLOSUCCINATE-SYNTHASE-RXN, EC 6.3.4.4
   GTP + L-Aspartate + IMP → Adenylosuccinate + Phosphate + GDP + 2 H+  (cytosol)
   Genes: gva:HMPREF0424_0115

19. 6-N-(1,2-dicarboxyethyl)AMP AMP-lyase, EC 4.3.2.2
   Adenylosuccinate ⇌ AMP + Fumarate  (cytosol)
   Genes: gva:HMPREF0424_0707

20. 6-N-(1,2-Dicarboxyethyl)Amp Amp-Lyase, EC 4.3.2.2
   SAICAR ⇌ Fumarate + AICAR  (cytosol)
   Genes: gva:HMPREF0424_0707

21. 5'-AMP nucleotidase, EC 3.1.3.5, 3.1.3.99
   H2O + IMP ⇌ Phosphate + Inosine  (cytosol)
   Genes: bana:BARAN1_0251

22. N-Ribosyladenine Ribohydrolase, EC 3.2.2.1, 3.2.2.7
   Adenosine + H2O ⇌ Adenine + beta-D-Ribofuranose  (cytosol)
   Genes: gva:HMPREF0424_0319 or gva:HMPREF0424_0577 or gva:HMPREF0424_1044

23. Amp Phosphoribohydrolase, EC 3.2.2.4
   H2O + AMP ⇌ alpha-D-Ribose 5-phosphate + Adenine  (cytosol)
   Genes: xpo:XPG1_2741

24. ADENPRIBOSYLTRAN-RXN, EC 2.4.2.7, 2.4.2.8
   PRPP + Adenine → PPi + AMP + H+  (cytosol)
   Genes: gva:HMPREF0424_0834 or syf:Synpcc7942_2454 or gva:HMPREF0424_1133

25. GMP synthase, EC 6.3.5.2
   H2O + ATP + L-Glutamine + XMP → PPi + AMP + L-Glutamate + 3 H+ + GMP  (cytosol)
   Genes: gva:HMPREF0424_0626

26. Phosphoribosylformylglycinamidine Synthase, EC 6.3.5.3
   H2O + ATP + L-Glutamine + N-Formyl-GAR → ADP + Phosphate + L-Glutamate + H+ + 5'-Phosphoribosylformylglycinamidine  (cytosol)
   Genes: gva:HMPREF0424_1031

27. Phosphoribosylformylglycinamidine Cyclo-Ligase, EC 6.3.3.1
   5'-Phosphoribosylformylglycinamidine + ATP ⇌ ADP + Phosphate + H+ + AIR  (cytosol)
   Genes: ruk:A4V00_16220 or gva:HMPREF0424_1033 or bpro:PMF13cell1_05378

28. 5-Amino-1-(5-Phospho-D-Ribosyl)Imidazole:Carbon-Dioxide Ligase (Adp-Forming), EC 6.3.4.18
   AIR + ATP + H2CO3 → 5-phosphoribosyl-5-carboxyaminoimidazole + ADP + Phosphate + 2 H+  (cytosol)
   Genes: gva:HMPREF0424_1039

29. Phosphoribosylaminoimidazole-Succinocarboxamide Synthetase, EC 6.3.2.6
   L-Aspartate + 5'-Phosphoribosyl-4-carboxy-5-aminoimidazole + ATP → SAICAR + ADP + Phosphate + 2 H+  (cytosol)
   Genes: gva:HMPREF0424_1030

30. 2'-Deoxyinosine-5'-triphosphate pyrophosphohydrolase, EC 3.6.1.-, 3.6.1.19
   dITP + H2O → dIMP + PPi + 2 H+  (cytosol)
   Genes: cst:CLOST_0588 or gva:HMPREF0424_0340

31. GTP diphosphohydrolase (diphosphate-forming), EC 3.6.1.19, 3.6.1.8
   GTP + H2O → GMP + PPi + 2 H+  (cytosol)
   Genes: cst:CLOST_0588 or gva:HMPREF0424_0340

32. Inosine 5'-triphosphate pyrophosphohydrolase, EC 3.6.1.-, 3.6.1.19, 3.6.1.8
   ITP + H2O → IMP + PPi + 2 H+  (cytosol)
   Genes: cst:CLOST_0588 or gva:HMPREF0424_0340

33. 2'-Deoxyguanosine 5'-diphosphate:oxidized-thioredoxin, EC 1.17.4.1
   GDP + trdrd ⇌ dGDP + H2O + trdox  (cytosol)
   Genes: gva:HMPREF0424_0177 or gva:HMPREF0424_0176 or kcr:Kcr_0134 or jpo:G7058_09485

34. Dgmp Phosphotransferase, EC 2.7.4.12, 2.7.4.8
   ATP + H+ + dGMP ⇌ ADP + dGDP  (cytosol)
   Genes: gva:HMPREF0424_0915

35. dATP:pyruvate O2-phosphotransferase, EC 2.7.1.40
   Phosphoenolpyruvate + H+ + dGDP ⇌ Pyruvate + dGTP  (cytosol)
   Genes: gva:HMPREF0424_0607

36. GTP:pyruvate 2-O-phosphotransferase, EC 2.7.1.40
   GDP + Phosphoenolpyruvate + H+ ⇌ Pyruvate + GTP  (cytosol)
   Genes: gva:HMPREF0424_0607

37. dATP:pyruvate 2-O-phosphotransferase, EC 2.7.1.40
   Phosphoenolpyruvate + H+ + dADP ⇌ dATP + Pyruvate  (cytosol)
   Genes: gva:HMPREF0424_0607

38. 2'-Deoxyguanosine 5'-triphosphate diphosphohydrolase, EC 3.6.1.-, 3.6.1.19
   dGTP + H2O → dGMP + PPi + 2 H+  (cytosol)
   Genes: cst:CLOST_0588 or gva:HMPREF0424_0340

39. 2'-Deoxyguanosine 5'-monophosphate phosphohydrolase, EC 3.1.3.5
   H2O + dGMP → Deoxyguanosine + Phosphate  (cytosol)
   Genes: bana:BARAN1_0251

40. dGTP triphosphohydrolase, EC 3.1.5.1
   H2O + dGTP ⇌ Triphosphate + Deoxyguanosine + H+  (cytosol)
   Genes: gva:HMPREF0424_1051

41. 2'-Deoxyadenosine 5'-diphosphate:oxidized-thioredoxin, EC 1.17.4.1
   ADP + trdrd ⇌ dADP + H2O + trdox  (cytosol)
   Genes: gva:HMPREF0424_0177 or gva:HMPREF0424_0176 or kcr:Kcr_0134 or jpo:G7058_09485

42. Atp:Damp Phosphotransferase, EC 2.7.4.11, 2.7.4.3
   dAMP + ATP + H+ ⇌ ADP + dADP  (cytosol)
   Genes: gva:HMPREF0424_0272

43. Allantoinase, EC 3.5.2.5
   (S)-(+)-allantoin + H2O → Allantoate + H+  (cytosol)
   Genes: gva:HMPREF0424_0775

44. Allantoate deiminase, EC 3.5.3.9
   H2O + 2 H+ + Allantoate ⇌ Ureidoglycine + CO2 + NH3  (cytosol)
   Genes: gva:HMPREF0424_0773

45. P1,P4-Bis(5'-nucleosyl)-tetraphosphate nucleotidohydrolase, EC 3.6.1.17
   XppppX + H2O → H+ + XMP + XTP  (cytosol)
   Genes: pas:Pars_2202

46. XTP pyrophosphohydrolase, EC 3.6.1.-, 3.6.1.19, 3.6.1.66
   XTP + H2O → XMP + PPi + 2 H+  (cytosol)
   Genes: cst:CLOST_0588 or gva:HMPREF0424_0340

47. Bis(5'-Nucleosyl)-Tetraphosphatase (Asymmetrical), EC 3.6.1.17
   GppppG + H2O → GTP + H+ + GMP  (cytosol)
   Genes: pas:Pars_2202

48. Gtp Diphosphokinase, EC 2.7.6.5
   ATP + GTP ⇌ AMP + 2 H+ + Guanosine 5'-triphosphate,3'-diphosphate  (cytosol)
   Genes: gva:HMPREF0424_1091 or gva:HMPREF0424_0704

49. Guanosine-5'-Triphosphate,3'-Diphosphate Pyrophosphatase, EC 3.6.1.11, 3.6.1.40
   Guanosine 5'-triphosphate,3'-diphosphate + H2O → Guanosine 3',5'-bis(diphosphate) + Phosphate + H+  (cytosol)
   Genes: gva:HMPREF0424_0667

50. Guanosine-3',5'-bis(diphosphate) 3'-pyrophosphohydrolase, EC 3.1.7.2
   H2O + Guanosine 3',5'-bis(diphosphate) → PPi + GDP  (cytosol)
   Genes: gva:HMPREF0424_0704

51. Adenylate Cyclase, Nucleus, EC 4.6.1.1
   ATP → cAMP + PPi + H+  (cytosol)
   Genes: arp:NIES39_A07050 or ter:Tery_3412 or aba:Acid345_2395 or lfs:HFV01_24045

52. Guanylate Cyclase, Nucleus, EC 4.6.1.1, 4.6.1.2
   GTP → cGMP + PPi + H+  (cytosol)
   Genes: arp:NIES39_A07050 or ter:Tery_3412 or aba:Acid345_2395 or lfs:HFV01_24045

53. Sulfate Adenylyltransferase, EC 2.7.7.4
   APS + PPi → ATP + Sulfate  (cytosol)
   Genes: pcay:FRD00_13355 or pmob:HG718_01310 or azt:TSH58p_03810 or rpe:RPE_1761 or abq:ABAZ39_06030

54. Adenylylsulfate Kinase, EC 2.7.1.25
   ATP + APS ⇌ 3-phosphoadenylylsulfate + ADP + H+  (cytosol)
   Genes: pcay:FRD00_13355 or pmob:HG718_01310 or azt:TSH58p_03810 or rpe:RPE_1761 or abq:ABAZ39_06030

55. 1-(5'-Phosphoribosyl)-5-Amino-4-Imidazolecarboxamide:Pyrophosphate Phosphoribosyltransferase, EC 2.4.2.7
   5-Amino-4-imidazolecarboxyamide + PRPP → AICAR + PPi + H+  (cytosol)
   Genes: gva:HMPREF0424_0834 or syf:Synpcc7942_2454

56. Adenylokinase, EC 2.7.4.3
   ATP + AMP + H+ ⇌ 2 ADP  (cytosol)
   Genes: gva:HMPREF0424_0272

57. 3.6.4.9-RXN, EC 3.6.1.15, 3.6.1.3, 3.6.1.5
   H2O + ATP → ADP + Phosphate + H+  (cytosol)
   Genes: cki:Calkr_2296 or caqa:MICH65_0376 or opr:Ocepr_0567 or cmq:B840_02390

58. APS:ATP adenylyltransferase, EC 2.7.7.53
   ATP + APS → Sulfate + H+ + AppppA  (cytosol)
   Genes: marm:YQ22_15820

59. P1,P4-Bis(5'-Adenosyl)-Tetraphosphate Adenylohydrolase, EC 3.6.1.17, 3.6.1.61
   AppppA + H2O ⇌ ATP + AMP + H+  (cytosol)
   Genes: pas:Pars_2202

60. ADP:ATP adenylyltransferase, EC 2.7.7.53
   ATP + ADP → Phosphate + H+ + AppppA  (cytosol)
   Genes: marm:YQ22_15820

61. 5-carboxyamino-1-(5-phospho-D-ribosyl)imidazole carboxymutase, EC 5.4.99.18
   5'-Phosphoribosyl-4-carboxy-5-aminoimidazole → H+ + 5-phosphoribosyl-5-carboxyaminoimidazole  (cytosol)
   Genes: gva:HMPREF0424_1038

62. 5'-Nucleotidase, EC 3.1.3.5
   H2O + AMP → Phosphate + Adenosine  (cytosol)
   Genes: bana:BARAN1_0251

63. 2'-Deoxyadenosine 5'-monophosphate phosphohydrolase, EC 3.1.3.5
   H2O + dAMP → Deoxyadenosine + Phosphate  (cytosol)
   Genes: bana:BARAN1_0251

Genes: gva:HMPREF0424_1032, gva:HMPREF0424_1030, cst:CLOST_0588, gva:HMPREF0424_0340, gva:HMPREF0424_0177, gva:HMPREF0424_0176, kcr:Kcr_0134, jpo:G7058_09485, gva:HMPREF0424_0775, gva:HMPREF0424_0773, xpo:XPG1_2741, gva:HMPREF0424_0814, gva:HMPREF0424_1082, gva:HMPREF0424_1039, gva:HMPREF0424_0667, pas:Pars_2202, ruk:A4V00_16220, gva:HMPREF0424_1033, bpro:PMF13cell1_05378, gva:HMPREF0424_0915, gva:HMPREF0424_1091, gva:HMPREF0424_0704, arp:NIES39_A07050, ter:Tery_3412, aba:Acid345_2395, lfs:HFV01_24045, gva:HMPREF0424_1029, gva:HMPREF0424_1031, pcay:FRD00_13355, pmob:HG718_01310, azt:TSH58p_03810, rpe:RPE_1761, abq:ABAZ39_06030, gva:HMPREF0424_0115, gva:HMPREF0424_0319, gva:HMPREF0424_0577, gva:HMPREF0424_1044, gva:HMPREF0424_0834, syf:Synpcc7942_2454, gva:HMPREF0424_1133, gva:HMPREF0424_0364, rru:Rru_A0650, gva:HMPREF0424_1034, gva:HMPREF0424_0707, gva:HMPREF0424_0272, cki:Calkr_2296, caqa:MICH65_0376, opr:Ocepr_0567, cmq:B840_02390, marm:YQ22_15820, gva:HMPREF0424_1038, gva:HMPREF0424_0607, bana:BARAN1_0251, gva:HMPREF0424_1051, gva:HMPREF0424_0626, gva:HMPREF0424_0832

Subsystem: Purine metabolism